# Cardiolipin Biosynthesis CL(a-13:0/i-20:0/a-25:0/a-17:0) (SMP0047929, PW048835)

Organism: Homo sapiens
Category: Disease

## Summary
Cardiolipin (CL) is an important component of the inner mitochondrial membrane where it constitutes about 20% of the total lipid composition. It is essential for the optimal function of numerous enzymes that are involved in mitochondrial energy metabolism. (Wikipedia) Cardiolipin biosynthesis occurs mainly in the mitochondria, but there also exists an alternative synthesis route for CDP-diacylglycerol that takes place in the endoplasmic reticulum. This second route may supplement this pathway. All membrane-localized enzymes are coloured dark green in the image. First, dihydroxyacetone phosphate (or glycerone phosphate) from glycolysis is used by the cytosolic enzyme glycerol-3-phosphate dehydrogenase [NAD(+)] to synthesize sn-glycerol 3-phosphate. Second, the mitochondrial outer membrane enzyme glycerol-3-phosphate acyltransferase esterifies an acyl-group to the sn-1 position of sn-glycerol 3-phosphate to form 1-acyl-sn-glycerol 3-phosphate (lysophosphatidic acid or LPA). Third, the enzyme 1-acyl-sn-glycerol-3-phosphate acyltransferase converts LPA into phosphatidic acid (PA or 1,2-diacyl-sn-glycerol 3-phosphate) by esterifying an acyl-group to the sn-2 position of the glycerol backbone. PA is then transferred to the inner mitochondrial membrane to continue cardiolipin synthesis. Fourth, magnesium-dependent phosphatidate cytidylyltransferase catalyzes the conversion of PA into CDP-diacylglycerol. Fifth, CDP-diacylglycerol--glycerol-3-phosphate 3-phosphatidyltransferase synthesizes phosphatidylglycerophosphate (PGP). Sixth, phosphatidylglycerophosphatase and protein-tyrosine phosphatase dephosphorylates PGP to form phosphatidylglycerol (PG). Last, cardiolipin synthase catalyzes the synthesis of cardiolipin by transferring a phosphatidyl group from a second CDP-diacylglycerol to PG. It requires a divalent metal cation cofactor. Newly synthesized cardiolipins undergo remodeling, a process carried out by the enzyme tafazzin. A mutated tafazzin gene disrupts this post-synthetic remodeling and causes Barth syndrome (BTHS), an X-linked human disease (PMID: 16973164). BTHS patients seem to lack acyl specificity and consequently, many potential cardiolipin species can exist (PMID: 16226238).

## Reactions and transport
1. NADH + Dihydroxyacetone phosphate + Hydrogen Ion => NAD + Glycerol 3-phosphate; catalyst: Glycerol-3-phosphate dehydrogenase [NAD(+)], cytoplasmic (GPD1)
2. Anteisotridecanoyl-CoA + Glycerol 3-phosphate => Coenzyme A + LPA(a-13:0/0:0); catalyst: Glycerol-3-phosphate acyltransferase 1, mitochondrial (GPAM)
3. LPA(a-13:0/0:0) + Isoeicosanoyl-CoA => Coenzyme A + PA(a-13:0/i-20:0); catalyst: 1-acyl-sn-glycerol-3-phosphate acyltransferase epsilon (AGPAT5)
4. Cytidine triphosphate + PA(a-13:0/i-20:0) => CDP-DG(a-13:0/i-20:0) + Pyrophosphate; catalyst: Phosphatidate cytidylyltransferase 2 (CDS2); EC 2.7.7.41
5. CDP-DG(a-13:0/i-20:0) + Glycerol 3-phosphate => Cytidine monophosphate + PGP(a-13:0/i-20:0); catalyst: CDP-diacylglycerol--glycerol-3-phosphate 3-phosphatidyltransferase, mitochondrial (PGS1); EC 2.7.8.5
6. Water + PGP(a-13:0/i-20:0) => PG(a-13:0/i-20:0) + Phosphate; catalyst: Phosphatidylglycerophosphatase and protein-tyrosine phosphatase 1 (PTPMT1)
7. PG(a-13:0/i-20:0) + CDP-DG(a-25:0/a-17:0) => Cytidine monophosphate + CL(a-13:0/i-20:0/a-25:0/a-17:0); catalyst: Cardiolipin synthase (CRLS1)

## Linked pathways
Glycolysis via Dihydroxyacetone phosphate

## Proteins
Phosphatidate cytidylyltransferase 2 (CDS2, O95674); Cardiolipin synthase (CRLS1, Q9UJA2); CDP-diacylglycerol--glycerol-3-phosphate 3-phosphatidyltransferase, mitochondrial (PGS1, Q32NB8); Glycerol-3-phosphate acyltransferase 1, mitochondrial (GPAM, Q9HCL2); Glycerol-3-phosphate dehydrogenase [NAD(+)], cytoplasmic (GPD1, P21695); Phosphatidylglycerophosphatase and protein-tyrosine phosphatase 1 (PTPMT1, Q8WUK0); 1-acyl-sn-glycerol-3-phosphate acyltransferase epsilon (AGPAT5, Q9NUQ2)

## Metabolites
Anteisotridecanoyl-CoA; CDP-DG(a-13:0/i-20:0); CDP-DG(a-25:0/a-17:0); CL(a-13:0/i-20:0/a-25:0/a-17:0); Coenzyme A; Cytidine monophosphate; Cytidine triphosphate; Dihydroxyacetone phosphate; Glycerol 3-phosphate; Hydrogen Ion; Isoeicosanoyl-CoA; LPA(a-13:0/0:0); NAD; NADH; PA(a-13:0/i-20:0); PG(a-13:0/i-20:0); PGP(a-13:0/i-20:0); Phosphate; Pyrophosphate; Water

## References
PMID 16678169, PMID 21173190, PMID 22409430, PMID 18238778, PMID 16460752, PMID 24549054, PMID 7772607, PMID 14702039, PMID 17974005